A KEGG organism pathway
Organism: Psychrobacillus sp. L3 (Prokaryotes > Bacteria > Bacilli > Psychrobacillus)
Projected from a reference pathway through KEGG orthologs, so not all of it need apply to this organism.
Only part of this genome's gene assignments is listed here.

Reactions
L-Methionine => S-Adenosyl-L-methionine. Orthophosphate + Diphosphate + S-Adenosyl-L-methionine <=> ATP + L-Methionine + H2O (R00177, EC 2.5.1.6). Catalysed by S-adenosylmethionine synthetase: metK (ACEPXD_12935).
Tetrahydrofolate <=> 5,10-Methylenetetrahydrofolate. [Protein]-S8-aminomethyldihydrolipoyllysine + Tetrahydrofolate <=> Dihydrolipoylprotein + 5,10-Methylenetetrahydrofolate + Ammonia (R04125, EC 2.1.2.10). Catalysed by glycine cleavage system T protein (aminomethyltransferase): gcvT (ACEPXD_11210).
5,10-Methenyltetrahydrofolate => Folinic acid. Folinic acid <=> 5,10-Methenyltetrahydrofolate + H2O (R02300, EC 2.1.2.10). Catalysed by glycine cleavage system T protein (aminomethyltransferase): gcvT.
10-Formyltetrahydrofolate => Tetrahydrofolate. 10-Formyltetrahydrofolate + H2O <=> Formate + Tetrahydrofolate (R00944, EC 3.5.1.10). Catalysed by formyltetrahydrofolate deformylase: purU (ACEPXD_16825).

Other genes on the map
lpdA (ACEPXD_10820): dihydrolipoyl dehydrogenase [K00382; EC 1.8.1.4]

This pathway is One carbon pool by folate - Psychrobacillus sp. L3.
KEGG pathway psyl00670
Class: Metabolism > Metabolism of cofactors and vitamins
